Peptide metabolism in Streptococcus agalactiae GB00247
Subsystem of AGORA2 Streptococcus agalactiae GB00247, a genome-scale metabolic model of Streptococcus agalactiae GB00247, version 2.01. It holds 18 reactions and 3 genes.

- L-alanyl-L-aspartate + H2O <=> L-alanine + L-aspartate in the cytosol. Hydrolysis of L-alanyl-L-aspartate (EC 3.4.11.23), encoded by (SAG0321_RS112580 or QOR44_RS04050) or SAG0321_RS114845.
- L-alanyl-L-glutamine + H2O <=> L-alanine + L-glutamine in the cytosol. Hydrolysis of L-alanyl-L-glutamine (EC 3.4.11.23), encoded by (QOR44_RS04050 or SAG0321_RS112580) or SAG0321_RS114845.
- L-alanyl-L-glutamate + H2O <=> L-alanine + L-glutamate in the cytosol. Hydrolysis of L-alanyl-L-glutamate (EC 3.4.11.23), encoded by (QOR44_RS04050 or SAG0321_RS112580) or SAG0321_RS114845.
- L-alanylglycine + H2O <=> L-alanine + Glycine in the cytosol. Hydrolysis of L-alanylglycine (EC 3.4.11.23), encoded by (SAG0321_RS112580 or QOR44_RS04050) or SAG0321_RS114845.
- L-alanyl-L-histidine + H2O <=> L-alanine + L-histidine in the cytosol. Hydrolysis of L-alanyl-L-histidine (EC 3.4.11.23), encoded by (SAG0321_RS112580 or QOR44_RS04050) or SAG0321_RS114845.
- L-alanyl-L-leucine + H2O <=> L-alanine + L-leucine in the cytosol. Hydrolysis of L-alanyl-L-leucine (EC 3.4.11.23), encoded by (SAG0321_RS112580 or QOR44_RS04050) or SAG0321_RS114845.
- L-alanyl-L-threonine + H2O <=> L-alanine + L-threonine in the cytosol. Hydrolysis of L-alanyl-L-threonine (EC 3.4.11.23), encoded by (QOR44_RS04050 or SAG0321_RS112580) or SAG0321_RS114845.
- H2O + L-methionyl-L-alanine <=> L-alanine + L-methionine in the cytosol. Hydrolysis of L-methionyl-L-alanine (EC 3.4.11.23), encoded by (QOR44_RS04050 or SAG0321_RS112580) or SAG0321_RS114845.
- Glycyl-L-methionine + H2O <=> Glycine + L-methionine in the cytosol. Hydrolysis of Glycyl-L-methionine (EC 3.4.11.23), encoded by (SAG0321_RS112580 or QOR44_RS04050) or SAG0321_RS114845.
- Glycyl-L-asparagine + H2O <=> L-asparagine + Glycine in the cytosol. Hydrolysis of Glycyl-L-asparagine (EC 3.4.11.23), encoded by (QOR44_RS04050 or SAG0321_RS112580) or SAG0321_RS114845.
- Glycyl-L-aspartate + H2O <=> L-aspartate + Glycine in the cytosol. Hydrolysis of Glycyl-L-aspartate (EC 3.4.11.23), encoded by (SAG0321_RS112580 or QOR44_RS04050) or SAG0321_RS114845.
- Glycyl-L-glutamine + H2O <=> L-glutamine + Glycine in the cytosol. Hydrolysis of Glycyl-L-glutamine (EC 3.4.11.23), encoded by (SAG0321_RS112580 or QOR44_RS04050) or SAG0321_RS114845.
- Glycyl-L-glutamate + H2O <=> L-glutamate + Glycine in the cytosol. Hydrolysis of Glycyl-L-glutamate (EC 3.4.11.23), encoded by (QOR44_RS04050 or SAG0321_RS112580) or SAG0321_RS114845.
- Glycylleucine + H2O <=> Glycine + L-leucine in the cytosol. Hydrolysis of Glycylleucine (EC 3.4.11.2), encoded by (SAG0321_RS112580 or QOR44_RS04050) or SAG0321_RS114845.
- Glycylphenylalanine + H2O <=> Glycine + L-phenylalanine in the cytosol. Hydrolysis of Glycylphenylalanine (EC 3.4.11.2), encoded by (SAG0321_RS112580 or QOR44_RS04050) or SAG0321_RS114845.
- Glycylproline + H2O <=> Glycine + L-proline in the cytosol. Hydrolysis of Prolylglycine (EC 3.4.13.18), encoded by (SAG0321_RS112580 or QOR44_RS04050) or SAG0321_RS114845.
- Glycyl-L-tyrosine + H2O <=> Glycine + L-tyrosine in the cytosol. Hydrolysis of Glycyl-L-tyrosine (EC 3.4.11.23), encoded by (SAG0321_RS112580 or QOR44_RS04050) or SAG0321_RS114845.
- Gly-Cys + H2O => L-cysteine + Glycine in the cytosol. Gly-Cys aminopeptidase, encoded by (QOR44_RS04050 or SAG0321_RS112580) or SAG0321_RS114845.